Lysine metabolism in Lactobacillus buchneri NRRL B 30929
Subsystem of AGORA2 Lactobacillus buchneri NRRL B 30929, a genome-scale metabolic model of Lactobacillus buchneri NRRL B 30929, version 2.01. It holds 11 reactions and 14 genes.
Reactions are grouped by the subsystem they have in other AGORA2 strains.

1. Lysine biosynthesis AAA pathway 2/AcetylCoA to Lysine
   N2-Acetyl-L-aminoadipyl-delta-phosphate + Nicotinamide adenine dinucleotide phosphate - reduced => N2-Acetyl-L-aminoadipate semialdehyde + Nicotinamide adenine dinucleotide phosphate + hydrogenphosphate  (cytoplasm)
   Genes: WP_013728756.1 or LBUC_RS10225

2. N2-(D-1-carboxylethyl)-L-lysine:NADP+ oxidoreductase (L-lysine-forming)
   Water + Lysopine + Nicotinamide adenine dinucleotide phosphate <=> proton + L-lysine + Nicotinamide adenine dinucleotide phosphate - reduced + Pyruvate  (cytoplasm)
   Genes: LBUC_RS07720 or WP_013728293.1

3. lysine decarboxylase, EC 4.1.1.18
   proton + L-lysine => 1,5-Diaminopentane + Carbon dioxide  (cytoplasm)
   Genes: WP_013728468.1

4. 4-hydroxy-tetrahydrodipicolinate synthase
   L-Aspartate 4-semialdehyde + Pyruvate <=> 4-hydroxy-tetrahydrodipicolinate + Water + proton  (cytoplasm)
   Genes: 511437.3.2079.peg

5. 4-hydroxy-tetrahydrodipicolinate reductase
   4-hydroxy-tetrahydrodipicolinate + proton + Nicotinamide adenine dinucleotide - reduced <=> Water + Nicotinamide adenine dinucleotide + 2,3,4,5-Tetrahydrodipicolinate  (cytoplasm)
   Genes: 511437.3.2078.peg

6. L,L-diaminopimelate aminotransferase (irreversible)
   L-glutamate + Water + proton + 2,3,4,5-Tetrahydrodipicolinate => LL-2,6-Diaminoheptanedioate + 2-Oxoglutarate  (cytoplasm)
   Genes: 511437.3.2081.peg

7. diaminopimelate epimerase, EC 5.1.1.7
   LL-2,6-Diaminoheptanedioate <=> meso-2,6-Diaminoheptanedioate  (cytoplasm)
   Genes: WP_013728764.1 or LBUC_RS10265

8. diaminopimelate decarboxylase, EC 4.1.1.20
   meso-2,6-Diaminoheptanedioate + proton => Carbon dioxide + L-lysine  (cytoplasm)
   Genes: 511437.3.1829_21.peg

9. Acetyl-L,L-diaminopimelate aminotransferase, EC 2.6.1.-
   2-Oxoglutarate + N6-Acetyl-LL-2,6-diaminoheptanedioate <=> N Acetyl L 2 amino 6 oxopimelate + L-glutamate  (cytoplasm)
   Genes: 511437.3.2080.peg

10. N6-(L-1,3-Dicarboxypropyl)-L-lysine:NAD+ oxidoreductase
   Water + Nicotinamide adenine dinucleotide + L-saccharopinate(1-) <=> L-allysine + L-glutamate + proton + Nicotinamide adenine dinucleotide - reduced  (cytoplasm)
   Genes: WP_013728955.1

11. N-acetyl-L,L-diaminopimelate deacetylase irreversible
   Water + N6-Acetyl-LL-2,6-diaminoheptanedioate => LL-2,6-Diaminoheptanedioate + Acetate  (cytoplasm)
   Genes: 511437.3.2084_17.peg